Ectocarpus_Saccharina_orthofinder (natJimenez/eukaryo_methods): UDP-N-acetyl-D-galactosamine biosynthesis II
Organism: an organism or community that the file does not name
4 reactions and 7 genes.

1. hexokinase
   ATP + D-glucopyranose => D-glucopyranose 6-phosphate + ADP + H+  (cytosol)
   Genes: (CBN79253.1) or (CBN76574.1) or (CBJ27916.1)

2. phosphoglucose isomerase
   D-glucopyranose 6-phosphate <=> β-D-fructofuranose 6-phosphate  (cytosol)
   Genes: CBJ33821.1

3. N-acetylglucosamine-1-phosphate uridyltransferase
   UTP + H+ + N-acetyl-α-D-glucosamine 1-phosphate => diphosphate + UDP-N-acetyl-α-D-glucosamine  (cytosol)
   Genes: (CBJ49005.1) or (CBN78577.1)

4. UDP-N-acetylglucosamine 4-epimerase
   UDP-N-acetyl-α-D-glucosamine <=> UDP-N-acetyl-α-D-galactosamine  (cytosol)
   Genes: CBN78578.1

Genes: CBN79253.1, CBN76574.1, CBJ27916.1, CBJ49005.1, CBN78577.1, CBJ33821.1, CBN78578.1